One subsystem of iCre1355_hetero (pramotec/GSMN_chlamy), a genome-scale metabolic model of Chlamydomonas reinhardtii: 62 reactions and 30 genes.

1. 3-hydroxyacyl-[acyl-carrier-protein] dehydratase (n-C10:0), EC 2.3.1.-, 2.3.1.85, 2.3.1.86
   (R)-3-Hydroxydecanoyl-[acyl-carrier protein] <=> trans-Dec-2-enoyl-[acyl-carrier protein] + H2O  (chloroplast)
   Genes: Cre13.g577100.t1.2 and (Cre17.g722150.t1.2 or Cre03.g208050.t1.2)

2. enoyl-[acyl-carrier-protein] reductase (NADH) (n-C10:0), EC 2.3.1.-
   trans-Dec-2-enoyl-[acyl-carrier protein] + NADH + H+ => Decanoyl-ACP (n-C10:0ACP) + NAD+  (chloroplast)
   Genes: Cre13.g577100.t1.2 and (Cre17.g722150.t1.2 or Cre06.g294950.t1.1)

3. 3-oxoacyl-[acyl-carrier-protein] synthase (n-C12:0), EC 2.3.1.86
   Decanoyl-ACP (n-C10:0ACP) + Malonyl-[acyl-carrier protein] => 3-Oxododecanoyl-[acyl-carrier protein] + CO2 + acyl carrier protein  (chloroplast)
   Genes: Cre13.g577100.t1.2 and (Cre10.g438050.t1.1 or Cre17.g722150.t1.2 or Cre04.g216950.t1.2 or Cre07.g335300.t1.2 or (Cre11.g467723.t1.1 or Cre11.g467723.t2.1))

4. 3-oxoacyl-[acyl-carrier-protein] reductase (n-C12:0), EC 1.1.1.100, 2.3.1.-, 2.3.1.85
   3-Oxododecanoyl-[acyl-carrier protein] + NADPH + H+ <=> (R)-3-Hydroxydodecanoyl-[acyl-carrier protein] + NADP+  (chloroplast)
   Genes: Cre13.g577100.t1.2 and (Cre17.g722150.t1.2 or Cre03.g172000.t1.2 or Cre03.g213313.t1.1 or Cre01.g047600.t1.2)

5. 3-hydroxyacyl-[acyl-carrier-protein] dehydratase (n-C12:0), EC 2.3.1.-, 2.3.1.85, 2.3.1.86
   (R)-3-Hydroxydodecanoyl-[acyl-carrier protein] <=> trans-Dodec-2-enoyl-[acyl-carrier protein] + H2O  (chloroplast)
   Genes: Cre13.g577100.t1.2 and (Cre17.g722150.t1.2 or Cre03.g208050.t1.2)

6. enoyl-[acyl-carrier-protein] reductase (NADH) (n-C12:0), EC 2.3.1.-
   trans-Dodec-2-enoyl-[acyl-carrier protein] + NADH + H+ => Dodecanoyl-ACP (n-C12:0ACP) + NAD+  (chloroplast)
   Genes: Cre13.g577100.t1.2 and (Cre17.g722150.t1.2 or Cre06.g294950.t1.1)

7. 3-oxoacyl-[acyl-carrier-protein] synthase (n-C14:0), EC 2.3.1.86
   Dodecanoyl-ACP (n-C12:0ACP) + Malonyl-[acyl-carrier protein] => 3-Oxotetradecanoyl-[acyl-carrier protein] + CO2 + acyl carrier protein  (chloroplast)
   Genes: Cre13.g577100.t1.2 and (Cre10.g438050.t1.1 or Cre17.g722150.t1.2 or Cre04.g216950.t1.2 or Cre07.g335300.t1.2 or (Cre11.g467723.t1.1 or Cre11.g467723.t2.1))

8. 3-oxoacyl-[acyl-carrier-protein] reductase (n-C14:0), EC 1.1.1.100, 2.3.1.-, 2.3.1.85
   3-Oxotetradecanoyl-[acyl-carrier protein] + NADPH + H+ <=> (R)-3-Hydroxytetradecanoyl-[acyl-carrier protein] + NADP+  (chloroplast)
   Genes: Cre13.g577100.t1.2 and (Cre17.g722150.t1.2 or Cre03.g172000.t1.2 or Cre03.g213313.t1.1 or Cre01.g047600.t1.2)

9. 3-hydroxyacyl-[acyl-carrier-protein] dehydratase (n-C14:0), EC 2.3.1.-, 2.3.1.85, 2.3.1.86
   (R)-3-Hydroxytetradecanoyl-[acyl-carrier protein] <=> trans-Tetradec-2-enoyl-[acyl-carrier protein] + H2O  (chloroplast)
   Genes: Cre13.g577100.t1.2 and Cre17.g722150.t1.2

10. enoyl-[acyl-carrier-protein] reductase (NADH) (n-C14:0), EC 2.3.1.-
   trans-Tetradec-2-enoyl-[acyl-carrier protein] + NADH + H+ => Myristoyl-ACP (n-C14:0ACP) + NAD+  (chloroplast)
   Genes: Cre13.g577100.t1.2 and (Cre17.g722150.t1.2 or Cre06.g294950.t1.1)

11. 3-oxoacyl-[acyl-carrier-protein] synthase (n-C16:0), EC 2.3.1.86
   Myristoyl-ACP (n-C14:0ACP) + Malonyl-[acyl-carrier protein] => 3-Oxohexadecanoyl-[acyl-carrier protein] + CO2 + acyl carrier protein  (chloroplast)
   Genes: Cre13.g577100.t1.2 and (Cre10.g438050.t1.1 or Cre17.g722150.t1.2 or Cre04.g216950.t1.2 or Cre07.g335300.t1.2 or (Cre11.g467723.t1.1 or Cre11.g467723.t2.1))

12. 3-oxoacyl-[acyl-carrier-protein] reductase (n-C16:0), EC 1.1.1.100, 2.3.1.-, 2.3.1.85
   3-Oxohexadecanoyl-[acyl-carrier protein] + NADPH + H+ <=> R-3-hydroxypalmitoyl-[acyl-carrier protein] + NADP+  (chloroplast)
   Genes: Cre13.g577100.t1.2 and (Cre17.g722150.t1.2 or Cre03.g172000.t1.2 or Cre03.g213313.t1.1 or Cre01.g047600.t1.2)

13. 3-hydroxyacyl-[acyl-carrier-protein] dehydratase (n-C16:0), EC 2.3.1.-, 2.3.1.85, 2.3.1.86
   R-3-hydroxypalmitoyl-[acyl-carrier protein] <=> trans-Hexadec-2-enoyl-[acyl-carrier protein] + H2O  (chloroplast)
   Genes: Cre13.g577100.t1.2 and Cre17.g722150.t1.2

14. enoyl-[acyl-carrier-protein] reductase (NADH) (n-C16:0), EC 1.3.1.9
   trans-Hexadec-2-enoyl-[acyl-carrier protein] + NADH + H+ => Palmitoyl-ACP (n-C16:0ACP) + NAD+  (chloroplast)
   Genes: Cre13.g577100.t1.2 and (Cre17.g722150.t1.2 or Cre06.g294950.t1.1)

15. 3-oxoacyl-[acyl-carrier-protein] synthase (n-C18:0), EC 2.3.1.41
   Palmitoyl-ACP (n-C16:0ACP) + Malonyl-[acyl-carrier protein] => 3-Oxooctadecanoyl-[acyl-carrier protein] + acyl carrier protein + CO2  (chloroplast)
   Genes: Cre13.g577100.t1.2 and (Cre10.g438050.t1.1 or Cre17.g722150.t1.2 or Cre04.g216950.t1.2 or Cre07.g335300.t1.2 or (Cre11.g467723.t1.1 or Cre11.g467723.t2.1))

16. 3-oxoacyl-[acyl-carrier-protein] reductase (n-C18:0), EC 1.1.1.100
   3-Oxooctadecanoyl-[acyl-carrier protein] + NADPH + H+ => (R)-3-Hydroxyoctadecanoyl-[acyl-carrier protein] + NADP+  (chloroplast)
   Genes: Cre13.g577100.t1.2 and (Cre17.g722150.t1.2 or Cre03.g172000.t1.2 or Cre03.g213313.t1.1 or Cre01.g047600.t1.2)

17. 3-hydroxyacyl-[acyl-carrier-protein] dehydratase (n-C18:0), EC 2.3.1.-, 4.2.1.-, 4.2.1.61
   (R)-3-Hydroxyoctadecanoyl-[acyl-carrier protein] => trans-octadec-2-enoyl-[acyl-carrier protein] + H2O  (chloroplast)
   Genes: Cre13.g577100.t1.2 and Cre17.g722150.t1.2

18. enoyl-[acyl-carrier-protein] reductase (NADH) (n-C18:0), EC 1.3.1.9
   trans-octadec-2-enoyl-[acyl-carrier protein] + NADH + H+ => Octadecanoyl-ACP (n-C18:0ACP) + NAD+  (chloroplast)
   Genes: Cre13.g577100.t1.2 and (Cre17.g722150.t1.2 or Cre06.g294950.t1.1)

19. stearoyl-[acyl-carrier-protein] delta9-desaturase ((9Z)-n-C18:1)
   Octadecanoyl-ACP (n-C18:0ACP) + Oxidized ferredoxin + O2 + 4 NADPH => cis-octadec-9-enoyl-[acyl-carrier protein] ((9Z)-n-C18:1) + Reduced ferredoxin + 2 H2O + 4 NADP+  (chloroplast)
   Genes: Cre13.g577100.t1.2 and ((Cre17.g701700.t1.2 or Cre17.g701700.t2.1) or Cre14.g630883.t1.1) and (Cre16.g658400.t1.2 or Cre17.g700950.t1.2 or Cre03.g183850.t1.2 or Cre06.g306350.t1.2 or Cre07.g334800.t2.1)

20. oleoyl-[acyl-carrier-protein] hydrolase ((9Z)-n-C18:1)
   cis-octadec-9-enoyl-[acyl-carrier protein] ((9Z)-n-C18:1) + H2O => acyl carrier protein + octadecenoate (18:1(9Z)) + H+  (chloroplast)
   Genes: Cre13.g577100.t1.2 and (Cre06.g256750.t1.2 or Cre09.g388900.t1.2)

21. malonyl-CoA:[acyl-carrier-protein] S-malonyltransferase, EC 2.3.1.-, 2.3.1.0, 2.3.1.39
   Malonyl-CoA + acyl carrier protein <=> CoA + Malonyl-[acyl-carrier protein]  (chloroplast)
   Genes: Cre13.g577100.t1.2 and (Cre14.g621650.t1.1 or Cre17.g722150.t1.2 or Cre02.g088250.t1.2)

22. 3-oxoacyl-[acyl-carrier-protein] synthase (n-C10:0), EC 2.3.1.86
   Octanoyl-ACP (n-C8:0ACP) + Malonyl-[acyl-carrier protein] => 3-Oxodecanoyl-[acyl-carrier protein] + CO2 + acyl carrier protein  (chloroplast)
   Genes: Cre13.g577100.t1.2 and (Cre10.g438050.t1.1 or Cre17.g722150.t1.2 or Cre04.g216950.t1.2 or Cre07.g335300.t1.2 or (Cre11.g467723.t1.1 or Cre11.g467723.t2.1))

23. 3-oxoacyl-[acyl-carrier-protein] reductase (n-C10:0), EC 1.1.1.100, 2.3.1.-, 2.3.1.85
   3-Oxodecanoyl-[acyl-carrier protein] + NADPH + H+ <=> (R)-3-Hydroxydecanoyl-[acyl-carrier protein] + NADP+  (chloroplast)
   Genes: Cre13.g577100.t1.2 and (Cre17.g722150.t1.2 or Cre03.g172000.t1.2 or Cre03.g213313.t1.1 or Cre01.g047600.t1.2)

24. beta-ketoacyl-acyl-carrier-protein synthase III, EC 2.3.1.-, 2.3.1.179, 2.3.1.180
   Acetyl-CoA + acyl carrier protein => CoA + Acetyl-ACP  (chloroplast)
   Genes: Cre13.g577100.t1.2 and (Cre17.g722150.t1.2 or Cre04.g216950.t1.2)

25. beta-ketoacyl-ACP synthase, EC 2.3.1.-, 2.3.1.179, 2.3.1.180
   Acetyl-ACP + Malonyl-[acyl-carrier protein] => Acetoacetyl-ACP + CO2 + acyl carrier protein  (chloroplast)
   Genes: Cre13.g577100.t1.2 and (Cre10.g438050.t1.1 or Cre17.g722150.t1.2 or Cre04.g216950.t1.2 or Cre07.g335300.t1.2 or (Cre11.g467723.t1.1 or Cre11.g467723.t2.1))

26. 3-oxoacyl-[acyl-carrier-protein] reductase (n-C4:0), EC 1.1.1.100
   Acetoacetyl-ACP + NADPH + H+ <=> (R)-3-Hydroxybutanoyl-[acyl-carrier protein] + NADP+  (chloroplast)
   Genes: Cre13.g577100.t1.2 and (Cre17.g722150.t1.2 or Cre03.g172000.t1.2 or Cre03.g213313.t1.1 or Cre01.g047600.t1.2)

27. 3-hydroxyacyl-[acyl-carrier-protein] dehydratase (n-C4:0), EC 4.2.1.58
   (R)-3-Hydroxybutanoyl-[acyl-carrier protein] <=> But-2-enoyl-[acyl-carrier protein] + H2O  (chloroplast)
   Genes: Cre13.g577100.t1.2 and Cre17.g722150.t1.2

28. enoyl-[acyl-carrier-protein] reductase (NADH) (n-C4:0), EC 2.3.1.-
   But-2-enoyl-[acyl-carrier protein] + NADH + H+ => Butyryl-ACP (n-C4:0ACP) + NAD+  (chloroplast)
   Genes: Cre13.g577100.t1.2 and (Cre17.g722150.t1.2 or Cre06.g294950.t1.1)

29. 3-oxoacyl-[acyl-carrier-protein] synthase (n-C6:0), EC 2.3.1.86
   Butyryl-ACP (n-C4:0ACP) + Malonyl-[acyl-carrier protein] => 3-Oxohexanoyl-[acyl-carrier protein] + CO2 + acyl carrier protein  (chloroplast)
   Genes: Cre13.g577100.t1.2 and (Cre10.g438050.t1.1 or Cre17.g722150.t1.2 or Cre04.g216950.t1.2 or Cre07.g335300.t1.2 or (Cre11.g467723.t1.1 or Cre11.g467723.t2.1))

30. 3-oxoacyl-[acyl-carrier-protein] reductase (n-C6:0), EC 1.1.1.100, 2.3.1.-, 2.3.1.85
   3-Oxohexanoyl-[acyl-carrier protein] + NADPH + H+ <=> (R)-3-Hydroxyhexanoyl-[acyl-carrier protein] + NADP+  (chloroplast)
   Genes: Cre13.g577100.t1.2 and (Cre17.g722150.t1.2 or Cre03.g172000.t1.2 or Cre03.g213313.t1.1 or Cre01.g047600.t1.2)

31. 3-hydroxyacyl-[acyl-carrier-protein] dehydratase (n-C6:0), EC 2.3.1.-, 2.3.1.85, 2.3.1.86
   (R)-3-Hydroxyhexanoyl-[acyl-carrier protein] <=> trans-Hex-2-enoyl-[acyl-carrier protein] + H2O  (chloroplast)
   Genes: Cre13.g577100.t1.2 and Cre17.g722150.t1.2

32. enoyl-[acyl-carrier-protein] reductase (NADH) (n-C6:0), EC 2.3.1.-
   trans-Hex-2-enoyl-[acyl-carrier protein] + NADH + H+ => Hexanoyl-ACP (n-C6:0ACP) + NAD+  (chloroplast)
   Genes: Cre13.g577100.t1.2 and (Cre17.g722150.t1.2 or Cre06.g294950.t1.1)

33. 3-oxoacyl-[acyl-carrier-protein] synthase (n-C8:0), EC 2.3.1.86
   Hexanoyl-ACP (n-C6:0ACP) + Malonyl-[acyl-carrier protein] => 3-Oxooctanoyl-[acyl-carrier protein] + CO2 + acyl carrier protein  (chloroplast)
   Genes: Cre13.g577100.t1.2 and (Cre10.g438050.t1.1 or Cre17.g722150.t1.2 or Cre04.g216950.t1.2 or Cre07.g335300.t1.2 or (Cre11.g467723.t1.1 or Cre11.g467723.t2.1))

34. 3-oxoacyl-[acyl-carrier-protein] reductase (n-C8:0), EC 1.1.1.100, 2.3.1.-, 2.3.1.85
   3-Oxooctanoyl-[acyl-carrier protein] + NADPH + H+ <=> (R)-3-Hydroxyoctanoyl-[acyl-carrier protein] + NADP+  (chloroplast)
   Genes: Cre13.g577100.t1.2 and (Cre17.g722150.t1.2 or Cre03.g172000.t1.2 or Cre03.g213313.t1.1 or Cre01.g047600.t1.2)

35. 3-hydroxyacyl-[acyl-carrier-protein] dehydratase (n-C8:0), EC 2.3.1.-, 2.3.1.85, 2.3.1.86
   (R)-3-Hydroxyoctanoyl-[acyl-carrier protein] <=> trans-Oct-2-enoyl-[acyl-carrier protein] + H2O  (chloroplast)
   Genes: Cre13.g577100.t1.2 and (Cre17.g722150.t1.2 or Cre03.g208050.t1.2)

36. enoyl-[acyl-carrier-protein] reductase (NADH) (n-C8:0), EC 2.3.1.-
   trans-Oct-2-enoyl-[acyl-carrier protein] + NADH + H+ => Octanoyl-ACP (n-C8:0ACP) + NAD+  (chloroplast)
   Genes: Cre13.g577100.t1.2 and (Cre17.g722150.t1.2 or Cre06.g294950.t1.1)

37. fatty-acyl-ACP hydrolase (n-C8:0), EC 3.1.2.21
   Octanoyl-ACP (n-C8:0ACP) + H2O => acyl carrier protein + octanoate (n-C8:0) + H+  (chloroplast)
   Genes: Cre13.g577100.t1.2 and (Cre06.g256750.t1.2 or Cre09.g388900.t1.2)

38. enoyl-[acyl-carrier-protein] reductase (NADPH) (n-C8:0), EC 2.3.1.86
   trans-Oct-2-enoyl-[acyl-carrier protein] + NADPH + H+ => Octanoyl-ACP (n-C8:0ACP) + NADP+  (chloroplast)
   Genes: Cre13.g577100.t1.2 and (Cre01.g035350.t1.2 or Cre17.g722150.t1.2)

39. enoyl-[acyl-carrier-protein] reductase (NADPH) (n-C6:0), EC 2.3.1.86
   trans-Hex-2-enoyl-[acyl-carrier protein] + NADPH + H+ => Hexanoyl-ACP (n-C6:0ACP) + NADP+  (chloroplast)
   Genes: Cre13.g577100.t1.2 and (Cre01.g035350.t1.2 or Cre17.g722150.t1.2)

40. enoyl-[acyl-carrier-protein] reductase (NADPH) (n-C4:0), EC 2.3.1.86
   But-2-enoyl-[acyl-carrier protein] + NADPH + H+ => Butyryl-ACP (n-C4:0ACP) + NADP+  (chloroplast)
   Genes: Cre01.g035350.t1.2 and Cre13.g577100.t1.2

41. 3-oxoacyl-[acyl-carrier-protein] synthase ((11Z)-n-C18:1), EC 2.3.1.179
   cis-hexadec-9-enoyl-[acyl-carrier protein] ((9Z)-n-C16:1) + Malonyl-[acyl-carrier protein] + H+ => 3-oxo-cis-vacc-11-enoyl-[acyl-carrier protein] + acyl carrier protein + CO2  (chloroplast)
   Genes: Cre13.g577100.t1.2 and (Cre10.g438050.t1.1 or Cre17.g722150.t1.2 or Cre04.g216950.t1.2 or Cre07.g335300.t1.2 or (Cre11.g467723.t1.1 or Cre11.g467723.t2.1))

42. 3-oxoacyl-[acyl-carrier-protein] reductase ((11Z)-n-C18:1), EC 1.1.1.100
   3-oxo-cis-vacc-11-enoyl-[acyl-carrier protein] + NADPH => (R)-3-hydroxy-cis-vacc-11-enoyl-[acyl-carrier protein] + NADP+  (chloroplast)
   Genes: Cre13.g577100.t1.2 and (Cre17.g722150.t1.2 or Cre03.g172000.t1.2 or Cre03.g213313.t1.1 or Cre01.g047600.t1.2)

43. 3-hydroxyacyl-[acyl-carrier-protein] dehydratase ((11Z)-n-C18:1), EC 4.2.1.61
   (R)-3-hydroxy-cis-vacc-11-enoyl-[acyl-carrier protein] => H2O + trans-3-cis-11-vacceoyl-[acyl-carrier protein]  (chloroplast)
   Genes: Cre13.g577100.t1.2 and Cre17.g722150.t1.2

44. enoyl-[acyl-carrier-protein] reductase (NADH) ((11Z)-n-C18:1), EC 1.3.1.9
   trans-3-cis-11-vacceoyl-[acyl-carrier protein] + NADH + H+ => cis-octadec-11-enoyl-[acyl-carrier protein] ((11Z)-n-C18:1) + NAD+  (chloroplast)
   Genes: Cre13.g577100.t1.2 and (Cre17.g722150.t1.2 or Cre06.g294950.t1.1)

45. oleoyl-[acyl-carrier-protein] hydrolase ((11Z)-n-C18:1), EC 3.1.2.14
   cis-octadec-11-enoyl-[acyl-carrier protein] ((11Z)-n-C18:1) + H2O => acyl carrier protein + octadecenoate (18:1(11Z)) + H+  (chloroplast)
   Genes: Cre13.g577100.t1.2 and (Cre06.g256750.t1.2 or Cre09.g388900.t1.2)

46. enoyl-[acyl-carrier-protein] reductase (NADPH) ((11Z)-n-C18:1), EC 1.3.1.10
   trans-3-cis-11-vacceoyl-[acyl-carrier protein] + NADPH + H+ => cis-octadec-11-enoyl-[acyl-carrier protein] ((11Z)-n-C18:1) + NADP+  (chloroplast)
   Genes: Cre13.g577100.t1.2 and (Cre01.g035350.t1.2 or Cre17.g722150.t1.2)

47. fatty-acyl-ACP hydrolase (n-C18:0), EC 3.1.2.14
   Octadecanoyl-ACP (n-C18:0ACP) + H2O => acyl carrier protein + octadecanoate (n-C18:0) + H+  (chloroplast)
   Genes: Cre13.g577100.t1.2 and (Cre17.g722150.t1.2 or Cre06.g256750.t1.2 or Cre09.g388900.t1.2)

48. acyl-[acyl-carrier-protein] delta9-desaturase ((9Z)-n-C16:1)
   Palmitoyl-ACP (n-C16:0ACP) + Oxidized ferredoxin + O2 + 4 NADPH => cis-hexadec-9-enoyl-[acyl-carrier protein] ((9Z)-n-C16:1) + Reduced ferredoxin + 2 H2O + 4 NADP+  (chloroplast)
   Genes: Cre13.g577100.t1.2 and ((Cre17.g701700.t1.2 or Cre17.g701700.t2.1) or Cre14.g630883.t1.1) and (Cre16.g658400.t1.2 or Cre17.g700950.t1.2 or Cre03.g183850.t1.2 or Cre06.g306350.t1.2 or Cre07.g334800.t2.1)

49. fatty-acyl-ACP hydrolase ((9Z)-n-C16:1), EC 3.1.2.14
   cis-hexadec-9-enoyl-[acyl-carrier protein] ((9Z)-n-C16:1) + H2O => acyl carrier protein + Hexadecenoate (16:1(9Z)) + H+  (chloroplast)
   Genes: Cre13.g577100.t1.2 and (Cre06.g256750.t1.2 or Cre09.g388900.t1.2)

50. fatty-acyl-ACP hydrolase (n-C16:0), EC 3.1.2.14
   Palmitoyl-ACP (n-C16:0ACP) + H2O => acyl carrier protein + Hexadecanoate (n-C16:0) + H+  (chloroplast)
   Genes: Cre13.g577100.t1.2 and (Cre17.g722150.t1.2 or Cre06.g256750.t1.2 or Cre09.g388900.t1.2)

51. enoyl-[acyl-carrier-protein] reductase (NADPH) (n-C16:0), EC 1.3.1.10
   trans-Hexadec-2-enoyl-[acyl-carrier protein] + NADPH + H+ => Palmitoyl-ACP (n-C16:0ACP) + NADP+  (chloroplast)
   Genes: Cre13.g577100.t1.2 and (Cre01.g035350.t1.2 or Cre17.g722150.t1.2)

52. fatty-acyl-ACP hydrolase (n-C14:0), EC 3.1.2.14
   Myristoyl-ACP (n-C14:0ACP) + H2O => acyl carrier protein + tetradecanoate (n-C14:0) + H+  (chloroplast)
   Genes: Cre13.g577100.t1.2 and (Cre06.g256750.t1.2 or Cre09.g388900.t1.2)

53. enoyl-[acyl-carrier-protein] reductase (NADPH) (n-C14:0), EC 2.3.1.86
   trans-Tetradec-2-enoyl-[acyl-carrier protein] + NADPH + H+ => Myristoyl-ACP (n-C14:0ACP) + NADP+  (chloroplast)
   Genes: Cre13.g577100.t1.2 and (Cre01.g035350.t1.2 or Cre17.g722150.t1.2)

54. fatty-acyl-ACP hydrolase (n-C12:0), EC 3.1.2.21
   Dodecanoyl-ACP (n-C12:0ACP) + H2O => acyl carrier protein + Dodecanoate (n-C12:0) + H+  (chloroplast)
   Genes: Cre13.g577100.t1.2 and (Cre06.g256750.t1.2 or Cre09.g388900.t1.2)

55. enoyl-[acyl-carrier-protein] reductase (NADPH) (n-C12:0), EC 2.3.1.86
   trans-Dodec-2-enoyl-[acyl-carrier protein] + NADPH + H+ => Dodecanoyl-ACP (n-C12:0ACP) + NADP+  (chloroplast)
   Genes: Cre13.g577100.t1.2 and (Cre01.g035350.t1.2 or Cre17.g722150.t1.2)

56. fatty-acyl-ACP hydrolase (n-C10:0), EC 3.1.2.21
   Decanoyl-ACP (n-C10:0ACP) + H2O => acyl carrier protein + Decanoate (n-C10:0) + H+  (chloroplast)
   Genes: Cre13.g577100.t1.2 and (Cre06.g256750.t1.2 or Cre09.g388900.t1.2)

57. enoyl-[acyl-carrier-protein] reductase (NADPH) (n-C10:0), EC 2.3.1.86
   trans-Dec-2-enoyl-[acyl-carrier protein] + NADPH + H+ => Decanoyl-ACP (n-C10:0ACP) + NADP+  (chloroplast)
   Genes: Cre13.g577100.t1.2 and (Cre01.g035350.t1.2 or Cre17.g722150.t1.2)

58. acetyl-CoA carboxylase (biotin-dependent), EC 6.4.1.2
   Acetyl-CoA + Carboxybiotin-carboxyl-carrier protein + H+ <=> Malonyl-CoA + Holo-[carboxylase]  (chloroplast)
   Genes: (Cre17.g715250.t1.2 or Cre08.g373050.t1.1) and (Cre12.g484000.t1.2 or Cre12.g519100.t1.2 or Cre08.g359350.t1.2)

59. biotin carboxylase, EC 6.3.4.14, 6.4.1.1
   ATP + Holo-[carboxylase] + Bicarbonate => ADP + Phosphate + Carboxybiotin-carboxyl-carrier protein + H+  (chloroplast)
   Genes: Cre08.g359350.t1.2 and (Cre08.g373050.t1.1 or Cre17.g715250.t1.2)

60. acetyl-CoA carboxylase (biotin-dependent)
   Acetyl-CoA + Carboxybiotin-carboxyl-carrier protein + H+ <=> Malonyl-CoA + Holo-[carboxylase]  (mitochondria)
   Genes: Cre17.g715250.t1.2 and (Cre12.g484000.t1.2 or Cre12.g519100.t1.2 or Cre08.g359350.t1.2)

61. biotin carboxylase
   ATP + Holo-[carboxylase] + Bicarbonate => ADP + Phosphate + Carboxybiotin-carboxyl-carrier protein + H+  (mitochondria)
   Genes: Cre08.g359350.t1.2 and (Cre08.g373050.t1.1 or Cre17.g715250.t1.2)

62. malonyl-CoA:[acyl-carrier-protein] S-malonyltransferase, EC 2.3.1.-, 2.3.1.0, 2.3.1.39
   Malonyl-CoA + acyl carrier protein <=> CoA + Malonyl-[acyl-carrier protein]  (mitochondria)
   Genes: Cre13.g577100.t1.2 and (Cre14.g621650.t1.1 or Cre17.g722150.t1.2 or Cre02.g088250.t1.2)

Genes: Cre13.g577100.t1.2, Cre17.g722150.t1.2, Cre03.g208050.t1.2, Cre03.g172000.t1.2, Cre03.g213313.t1.1, Cre01.g047600.t1.2, Cre17.g715250.t1.2, Cre08.g373050.t1.1, Cre12.g484000.t1.2, Cre12.g519100.t1.2, Cre08.g359350.t1.2, Cre14.g621650.t1.1, Cre02.g088250.t1.2, Cre10.g438050.t1.1, Cre04.g216950.t1.2, Cre07.g335300.t1.2, Cre11.g467723.t1.1, Cre11.g467723.t2.1, Cre17.g701700.t1.2, Cre17.g701700.t2.1, Cre14.g630883.t1.1, Cre16.g658400.t1.2, Cre17.g700950.t1.2, Cre03.g183850.t1.2, Cre06.g306350.t1.2, Cre07.g334800.t2.1, Cre06.g294950.t1.1, Cre01.g035350.t1.2, Cre06.g256750.t1.2, Cre09.g388900.t1.2

Subsystem: Fatty acid biosynthesis